Cardiolipin Biosynthesis CL(22:5(7Z,10Z,13Z,16Z,19Z)/18:1(9Z)/18:2(9Z,12Z)/14:0) (SMP0322165)

Organism: Mus musculus
Category: Metabolite Pathway / Metabolic

Reactions among these elements
1. Dihydroxyacetone phosphate + NADH => Glycerol 3-phosphate + NAD; catalysed by Glycerol-3-phosphate dehydrogenase [NAD(+)], cytoplasmic (Gpd1)
2. Clupanodonoyl-CoA + Glycerol 3-phosphate => Coenzyme A + LysoPA(22:5(7Z,10Z,13Z,16Z,19Z)/0:0); catalysed by Glycerol-3-phosphate acyltransferase (Gpam)
3. LysoPA(22:5(7Z,10Z,13Z,16Z,19Z)/0:0) + Oleoyl-CoA => PA(22:5(7Z,10Z,13Z,16Z,19Z)/18:1(9Z)) + Coenzyme A; catalysed by 1-Acyl-sn-glycerol-3-phosphate acyltransferase epsilon (Agpat5)
4. Cytidine triphosphate + PA(22:5(7Z,10Z,13Z,16Z,19Z)/18:1(9Z)) => Pyrophosphate + CDP-DG(22:5(7Z,10Z,13Z,16Z,19Z)/18:1(9Z)); catalysed by Phosphatidate cytidylyltransferase 2 (Cds2)
5. CDP-DG(22:5(7Z,10Z,13Z,16Z,19Z)/18:1(9Z)) + Glycerol 3-phosphate => PGP(22:5(7Z,10Z,13Z,16Z,19Z)/18:1(9Z)) + Cytidine monophosphate; catalysed by CDP-diacylglycerol--glycerol-3-phosphate 3-phosphatidyltransferase, mitochondrial (Pgs1)

Proteins
Glycerol-3-phosphate dehydrogenase [NAD(+)], cytoplasmic (Gpd1, P13707); Glycerol-3-phosphate dehydrogenase [NAD(+)], cytoplasmic (Gpd1, Q5DTS5); 1-Acyl-sn-glycerol-3-phosphate acyltransferase epsilon (Agpat5, Q9D1E8); 1-acyl-sn-glycerol-3-phosphate acyltransferase epsilon (Agpat5, Q8CGN6); Phosphatidate cytidylyltransferase 2 (Cds2, Q99L43); Phosphatidate cytidylyltransferase 2 (Cds2, Q6NSU1); CDP-diacylglycerol--glycerol-3-phosphate 3-phosphatidyltransferase, mitochondrial (Pgs1, Q8BHF7); CDP-diacylglycerol--glycerol-3-phosphate 3-phosphatidyltransferase, mitochondrial (Pgs1, Q8R4R7); Phosphatidylglycerophosphatase and protein-tyrosine phosphatase 1 (Ptpmt1, Q66GT5); Phosphatidylglycerophosphatase and protein-tyrosine phosphatase 1 (Ptpmt1, Q9D622); Glycerol-3-phosphate acyltransferase; Cardiolipin synthase

Genes in the diagram
Gpam, Crls1

Metabolites
CDP-DG(22:5(7Z,10Z,13Z,16Z,19Z)/18:1(9Z)); Clupanodonoyl-CoA; Coenzyme A; Cytidine monophosphate; Cytidine triphosphate; Dihydroxyacetone phosphate; Glycerol 3-phosphate; Hydrogen Ion; LysoPA(22:5(7Z,10Z,13Z,16Z,19Z)/0:0); NAD; NADH; Oleoyl-CoA; PA(22:5(7Z,10Z,13Z,16Z,19Z)/18:1(9Z)); PG(16:0/16:0); PGP(22:5(7Z,10Z,13Z,16Z,19Z)/18:1(9Z)); Phosphate; Pyrophosphate; Water

Summary
Cardiolipin (CL) is an important component of the inner mitochondrial membrane where it constitutes about 20% of the total lipid composition. It is essential for the optimal function of numerous enzymes that are involved in mitochondrial energy metabolism (Wikipedia). Cardiolipin biosynthesis occurs mainly in the mitochondria, but there also exists an alternative synthesis route for CDP-diacylglycerol that takes place in the endoplasmic reticulum. This second route may supplement this pathway. All membrane-localized enzymes are coloured dark green in the image. First, dihydroxyacetone phosphate (or glycerone phosphate) from glycolysis is used by the cytosolic enzyme glycerol-3-phosphate dehydrogenase [NAD(+)] to synthesize sn-glycerol 3-phosphate. Second, the mitochondrial outer membrane enzyme glycerol-3-phosphate acyltransferase esterifies an acyl-group to the sn-1 position of sn-glycerol 3-phosphate to form 1-acyl-sn-glycerol 3-phosphate (lysophosphatidic acid or LPA). Third, the enzyme 1-acyl-sn-glycerol-3-phosphate acyltransferase converts LPA into phosphatidic acid (PA or 1,2-diacyl-sn-glycerol 3-phosphate) by esterifying an acyl-group to the sn-2 position of the glycerol backbone. PA is then transferred to the inner mitochondrial membrane to continue cardiolipin synthesis. Fourth, magnesium-dependent phosphatidate cytidylyltransferase catalyzes the conversion of PA into CDP-diacylglycerol. Fifth, CDP-diacylglycerol--glycerol-3-phosphate 3-phosphatidyltransferase synthesizes phosphatidylglycerophosphate (PGP). Sixth, phosphatidylglycerophosphatase and protein-tyrosine phosphatase dephosphorylates PGP to form phosphatidylglycerol (PG). Last, cardiolipin synthase catalyzes the synthesis of cardiolipin by transferring a phosphatidyl group from a second CDP-diacylglycerol to PG. It requires a divalent metal cation cofactor.

References
PMID 3027100, PMID 3755721, PMID 3015943, PMID 1721057, PMID 16682971, PMID 16141072